Exchange and demand reactions in an organism or community that the file does not name
Subsystem of SRR9275443.asm1 (Gibbons-Lab/2021_microbiome_course_data), a genome-scale metabolic model of an organism or community that the file does not name. It holds 231 reactions.

Boundary reactions, cytosol, leaves the system: 2-Octaprenyl-6-hydroxyphenol; P-Cresol; Lipoate (protein bound).
Boundary reactions, extracellular space, both ways: (S)-Propane-1,2-diol; 1,5-Diaminopentane; 2,5-diketo-D-gluconate; 2-Aminoethylphosphonate; N 2 methyl 3 5 dinitrophenyl 4 methyl 3 5 dinitroaniline; 2 methylpropanoic acid; 2-Phosphoglycolate; N N bis 3 5 dinitrotolyl amine; 3 methylbutanoic acid; 3-Oxoadipate; 4-Aminobutanoate; 4-Amino-5-hydroxymethyl-2-methylpyrimidine; 4-Hydroxy-benzyl alcohol; 4-Hydroxybenzoate; Trans 4 Hydroxy L proline; 5'-deoxyribose; L-alanine-L-glutamate; Alpha L Arabinan; L-Cysteate; 3 hydroxy 5Z 8Z tetradecedienic acid; D-Arabitol; L Arabinitol; Acetoacetate; Acetaldehyde; N-Acetyl-D-glucosamine; N-Acetyl-D-mannosamine; N-Acetylneuraminate; R Acetoin; Acetamide; Adenine; 2-Oxoglutarate; Beta-Alanine; Ala L asp L; Ala L glu L; D-Alanine; L-Alanine; N-Acetyl-D-glucosamine(anhydrous)N-Acetylmuramic acid; L-Arabinose; Alpha-L-Arabinan (3 subunits); Arbutin 6-phosphate; Arbutin; L-Arginine; L-Ascorbate; L-Asparagine; Arsenite; L-Aspartate; Beta Alaninamide; Biotin; Benzoate; Benzaldehyde; Benzyl alcohol; Calcium; Cellobiose; Cys Gly; Choline; Choline sulfate; N,N'-diacetylchitobiose; Citrate; Chloride; CO2; Carbon monoxide; Coenzyme A; Co2+; Creatine cytosol; L-Carnitine; Creatinine; Copper; L-Cysteine; Decanoate (n-C10:0); Dextrin; 4,5-dihydroxy-2,3-pentanedione; Diacetyl; Deoxyribose; 1-deoxy-D-xylulose; Enterochelin; Ethanolamine; Fe2+; Iron (Fe3+); Fe(III)dicitrate; Ferrypyoverdine P putida KT2440 specific; Fe-enterobactin; Folate; N-Formimidoyl-L-glutamate; D-Fructose; L-fuculose; Sn-Glycero-3-phosphocholine; Sn-Glycero-3-phosphoethanolamine; Glycerophosphoglycerol; Sn-Glycero-3-phospho-1-inositol; Glycerophosphoserine; Beta D-Galactose; D-Galactose; Galactitol; D-Glucosamine; Glycolaldehyde; D-Glucose; Alpha D-glucose; D-Glucarate; L-Glutamine; L-Glutamate; Beta-1,3/1,4-glucan (Barley, n=4, Glc beta1->3,4 Glc); Beta-1,3/1,4-glucan (Barley, n=6, Glc beta1->3,4 Glc); Glutarate; Gly asn L; Gly asp L; Glycine; Gly glu L; Gly pro L C7H12N2O3; D-Glyceraldehyde; Glycine betaine; Glycerol 3-phosphate; Glycerol; Glycolate; Reduced glutathione; Guanine; H2O; Hydrogen sulfide; H+; Bicarbonate; Hexanesulfonate; L-Histidine; L-Homoserine; Hexanoate (n-C6:0); Hypoxanthine; Isobutanol; Isocitrate; Indole 3 acetaldehyde; L-Isoleucine; Indole 3 acetate; Myo-Inositol; Iron bound extracellular staphyloferrin A; Iron bound extracellular staphyloferrin B; Potassium; Lactose; L-Leucine; Lipoate; Laminaribiose; L-Lysine; D-Malate; L-Malate; Maltose; Maltoheptaose; Maltohexaose; Maltotriose; Maltotetraose; D-Mannose; Mannobiose (beta-1,4); Mannotriose (beta-1,4); Melibiose; Methanol.
Boundary reactions, extracellular space, both ways: Met L ala L C8H16N2O3S; D-Methionine; L-Methionine; L methionine R oxide; L Methionine S oxide; L-methionine-R-sulfoxide; L-Methionine Sulfoxide; Magnesium; S-Methyl-L-methionine; Manganese; D-Mannitol; Molybdate; Methanesulfonate; Nicotinamide; Ammonium; Nitrite; Nitrate; O2; Octanoate (n-C8:0); Ornithine; Oxalate; Phenylacetaldehyde; Phenylethyl alcohol; Phenethylamine; L-Phenylalanine; Protoheme; Phosphate; Propionate (n-C3:0); Propanoyl phosphate; Diphosphate; L-Proline; Proline-histidine-glutamine tripeptide; Putrescine; Pyoverdine P putida specific; Raffinose; Ribitol; D-Ribose; Riboflavin C17H20N4O6; L-Rhamnose; Sulfur; Salmochelin-S4; Salmochelin-S4-Fe-III; D-Sorbitol; Selenate; D-Serine; L-Serine; Serine-glutamine-glycine tripeptide; Shikimate; Selenite; Sulfite; Sulfate; Spermidine; Staphyloferrin A; Staphyloferrin B; Succinate; Sucrose; L-tartrate; Taurine; Tetrathionate; Thiamin; L-Threonine; 2 4 6 Trinitrotoluene; Trehalose; L-Tryptophan; Thiosulfate; L-Tyrosine; Undecaprenyl diphosphate; Undecaprenyl phosphate; Uracil; Urate; Urea; L-Valine; Xanthine; Xylotriose; D-Xylose; Xylan (4 backbone units, 1 glcur side chain); Xylobiose; Zinc.